prodigiosin biosynthesis in an organism that the file does not name
Subsystem of halo_metacyc_kegg (Halo-GEM), a genome-scale metabolic model of an organism that the file does not name. It holds 3 reactions and 1 gene.

1. malonyl-[PigH]--pyrrolyl-2-carboxyl-2-carboxyl-S-[PigJ acyl-carrier protein] malonyltransferase (decarboxylating) (RXN-15782)
   H+ + PigJ-pyrrole-2-carboxylate + Malonyl-acyl-carrierprotein- → CO2 + PigH-3-oxo-3-1H-pyrrol-2-yl-propanoate + ACP  (system)
   Genes: TD01GL002477

2. ketoacyl synthase (RXN-15784)
   PigH-3-oxo-3-1H-pyrrol-2-yl-propanoate + L-serine → CO2 + 4-hydroxy-2,2'-bipyrrole-5-methanol + ACP + H2O  (system)
   Genes: TD01GL002477

3. malonyl-CoA:[PigH PKS] malonyltransferase (RXN-15783)
   malonyl-CoA + ACP → CoA + Malonyl-acyl-carrierprotein-  (system)
   Genes: TD01GL002477